One subsystem of Thermus_thermophilus_HB8_SEED_model (yw595/SEED), a genome-scale metabolic model of Thermus thermophilus HB8: 3 reactions and 5 genes.

1. rxn03397, EC 2.1.1.-
   S-Adenosyl-L-methionine + 2-Octaprenyl-6-methoxy-1,4-benzoquinone -> S-Adenosyl-homocysteine + H+ + 2-Octaprenyl-3-methyl-6-methoxy-1,4-benzoquinone  (cytosol)
   Genes: (peg.1330) or (peg.593)

2. Hydroxybenzoate octaprenyltransferase, EC 2.5.1.-
   4-Hydroxybenzoate + Farnesylfarnesylgeraniol -> PPi + 3-Octaprenyl-4-hydroxybenzoate  (cytosol)
   Genes: peg.493

3. Octaprenyl-hydroxybenzoate decarboxylase, EC 4.1.1.-
   H+ + 3-Octaprenyl-4-hydroxybenzoate -> CO2 + 2-Octaprenylphenol  (cytosol)
   Genes: (peg.1595) or (peg.404)

Subsystem: Ubiquinone Biosynthesis